Pathway: Biosynthesis of unsaturated fatty acids - Agrobacterium sp. 13-2099-1-2
KEGG pathway agrz01040
Organism: Agrobacterium sp. 13-2099-1-2 (Prokaryotes > Bacteria > Alphaproteobacteria > Agrobacterium)
The steps and any description are KEGG's general ones. This genome's genes are matched to them by orthology.
Class: Metabolism > Lipid metabolism

[Reactions]
- Palmitoyl-CoA => Hexadecanoic acid. Palmitoyl-CoA + H2O <=> CoA + Hexadecanoic acid (R01274, EC 3.1.2.2, 3.1.2.20, 3.1.2.-). Catalysed by acyl-CoA thioesterase I: A6U84_11235; acyl-CoA thioesterase II: tesB (A6U84_11595); acyl-CoA thioesterase: A6U84_07775, A6U84_17905.
